183670.0 (lanl/friendlyNets): cyanophycin metabolism
Organism: Macromonas bipunctata
4 reactions and 3 genes.
The model file names no subsystems; reactions are grouped by the subsystem or pathway that their identifiers have in BiGG, VMH, KEGG or MetaCyc, so a group may be only a fragment of its pathway.

1. rxn46365_c0, EC 6.3.2.29
   [L-4-(L-arginin-2-N-yl)aspartate]3 + ATP + L-Aspartate <-> cyanophycin primer-L-aspartate + ADP + Phosphate + H+  (cytosol)
   Genes: WP_101102134.1 or WP_101102133.1

2. rxn46344_c0, EC 6.3.2.30
   ATP + L-Arginine + cyanophycin primer-L-aspartate <-> ADP + Phosphate + [L-4-(L-arginin-2-N-yl)aspartic acid]n  (cytosol)
   Genes: WP_101102134.1 or WP_101102133.1

3. CphA (ambiguous), EC 6.3.2.29
   [L-4-(L-arginin-2-N-yl)aspartic acid]n + ATP + L-Aspartate <-> Cyanophycin-aspartate + ADP + Phosphate  (cytosol)
   Genes: WP_101102134.1 or WP_101102133.1

4. rxn42177_c0, EC 3.4.15.6
   H2O + [L-4-(L-arginin-2-N-yl)aspartic acid]n <-> (2S)-2-{[(3S)-3-azaniumyl-3-carboxylatopropanoyl]amino}-5-{[azaniumyl(imino)methyl]amino}pentanoate  (cytosol)
   Genes: WP_101103382.1

Genes: WP_101102134.1, WP_101102133.1, WP_101103382.1